Biosynthesis of secondary metabolites - Cyclobacterium marinum (part 3 of 3)
KEGG pathway cmr01110
Organism: Cyclobacterium marinum (Prokaryotes > Bacteria > Bacteroidota > Cyclobacterium)
Derived from the reference map by orthology, which does not show that the pathway is active here.

## Further reactions
Phosphatidylethanolamine <=> 1,2-Diacyl-sn-glycerol. Phosphatidylethanolamine + H2O <=> 1,2-Diacyl-sn-glycerol + Ethanolamine phosphate (R02052, EC 3.1.4.3). Catalysed by phospholipase C: Cycma_4417.
ADP <=> ATP. ATP + NDP <=> ADP + Nucleoside triphosphate (R00331, EC 2.7.4.6). Catalysed by nucleoside-diphosphate kinase: Cycma_1672.
L-Ornithine <=> L-Glutamate 5-semialdehyde. L-Ornithine + 2-Oxoglutarate <=> L-Glutamate 5-semialdehyde + L-Glutamate (R00667, EC 2.6.1.13). Catalysed by ornithine--oxo-acid transaminase: Cycma_2669.
L-Glutamate 5-semialdehyde <=> L-Glutamyl 5-phosphate. L-Glutamate 5-semialdehyde + Orthophosphate + NADP+ <=> L-Glutamyl 5-phosphate + NADPH + H+ (R03313, EC 1.2.1.41). Catalysed by glutamate-5-semialdehyde dehydrogenase: Cycma_3219.
N-Acetyl-L-glutamate 5-semialdehyde <=> N-Acetyl-L-glutamate 5-phosphate. N-Acetyl-L-glutamate 5-semialdehyde + Orthophosphate + NADP+ <=> N-Acetyl-L-glutamate 5-phosphate + NADPH + H+ (R03443, EC 1.2.1.38). Catalysed by N-acetyl-gamma-glutamyl-phosphate reductase: Cycma_3913, Cycma_4807.
sn-Glycerol 3-phosphate <=> Glycerone phosphate. sn-Glycerol 3-phosphate + NAD+ <=> Glycerone phosphate + NADH + H+ (R00842, EC 1.1.1.94). Catalysed by glycerol-3-phosphate dehydrogenase (NAD(P)+): Cycma_2742.
sn-Glycerol 3-phosphate <=> Glycerone phosphate. sn-Glycerol 3-phosphate + NADP+ <=> Glycerone phosphate + NADPH + H+ (R00844, EC 1.1.1.94). Catalysed by glycerol-3-phosphate dehydrogenase (NAD(P)+): Cycma_2742.
sn-Glycerol 3-phosphate <=> Glycerone phosphate. sn-Glycerol 3-phosphate + FAD <=> Glycerone phosphate + FADH2 (R00848, EC 1.1.5.3). Catalysed by glycerol-3-phosphate dehydrogenase: Cycma_2404.
sn-Glycerol 3-phosphate <=> 1-Acyl-sn-glycerol 3-phosphate. sn-Glycerol 3-phosphate + Acyl-CoA <=> 1-Acyl-sn-glycerol 3-phosphate + CoA (R00851, EC 2.3.1.15). Catalysed by glycerol-3-phosphate O-acyltransferase: Cycma_2741.
D-Ribulose 5-phosphate <=> D-Xylulose 5-phosphate (R01529, EC 5.1.3.1). Catalysed by ribulose-phosphate 3-epimerase: Cycma_4253.
2-Polyprenyl-6-methoxy-1,4-benzoquinone <=> 2-Polyprenyl-3-methyl-6-methoxy-1,4-benzoquinone. 2-Polyprenyl-6-methoxy-1,4-benzoquinone + S-Adenosyl-L-methionine <=> 2-Polyprenyl-3-methyl-6-methoxy-1,4-benzoquinone + S-Adenosyl-L-homocysteine (R08774). Catalysed by demethylmenaquinone methyltransferase / 2-methoxy-6-polyprenyl-1,4-benzoquinol methylase: Cycma_1822.
D-Fructose 6-phosphate <=> D-Fructose 1,6-bisphosphate. ATP + D-Fructose 6-phosphate <=> ADP + D-Fructose 1,6-bisphosphate (R00756, EC 2.7.1.11). Catalysed by 6-phosphofructokinase 1: Cycma_0525, Cycma_3720, Cycma_4556.
D-Fructose 1,6-bisphosphate <=> Glycerone phosphate + D-Glyceraldehyde 3-phosphate (R01068, EC 4.1.2.13). Catalysed by fructose-bisphosphate aldolase, class II: Cycma_5064; fructose-bisphosphate aldolase, class I: Cycma_4537.
D-Glyceraldehyde 3-phosphate <=> Glycerone phosphate (R01015, EC 5.3.1.1). Catalysed by triosephosphate isomerase (TIM): Cycma_1305.
D-Glyceraldehyde 3-phosphate <=> 3-Phospho-D-glyceroyl phosphate. D-Glyceraldehyde 3-phosphate + Orthophosphate + NAD+ <=> 3-Phospho-D-glyceroyl phosphate + NADH + H+ (R01061, EC 1.2.1.12, 1.2.1.59). Catalysed by glyceraldehyde 3-phosphate dehydrogenase (phosphorylating): Cycma_4655; glyceraldehyde-3-phosphate dehydrogenase (NAD(P)+) (phosphorylating): Cycma_4563, Cycma_4565.
D-Glyceraldehyde 3-phosphate <=> 3-Phospho-D-glyceroyl phosphate. D-Glyceraldehyde 3-phosphate + Orthophosphate + NADP+ <=> 3-Phospho-D-glyceroyl phosphate + NADPH + H+ (R01063, EC 1.2.1.59). Catalysed by glyceraldehyde-3-phosphate dehydrogenase (NAD(P)+) (phosphorylating): Cycma_4563, Cycma_4565.
D-Glyceraldehyde 3-phosphate + D-Fructose 6-phosphate <=> D-Erythrose 4-phosphate + D-Xylulose 5-phosphate. D-Fructose 6-phosphate + D-Glyceraldehyde 3-phosphate <=> D-Erythrose 4-phosphate + D-Xylulose 5-phosphate (R01067, EC 2.2.1.1). Catalysed by transketolase: Cycma_4614, Cycma_4615.
D-Glyceraldehyde 3-phosphate + Sedoheptulose 7-phosphate <=> D-Xylulose 5-phosphate + D-Ribose 5-phosphate. Sedoheptulose 7-phosphate + D-Glyceraldehyde 3-phosphate <=> D-Ribose 5-phosphate + D-Xylulose 5-phosphate (R01641, EC 2.2.1.1). Catalysed by transketolase: Cycma_4614, Cycma_4615.
D-Ribose 5-phosphate <=> 5-Phospho-alpha-D-ribose 1-diphosphate. ATP + D-Ribose 5-phosphate <=> AMP + 5-Phospho-alpha-D-ribose 1-diphosphate (R01049, EC 2.7.6.1). Catalysed by ribose-phosphate pyrophosphokinase: Cycma_3013, Cycma_4545.
D-Ribose 5-phosphate <=> D-Ribulose 5-phosphate (R01056, EC 5.3.1.6). Catalysed by ribose 5-phosphate isomerase B: Cycma_1100.
D-Glyceraldehyde 3-phosphate + Sedoheptulose 7-phosphate <=> D-Erythrose 4-phosphate + D-Fructose 6-phosphate. Sedoheptulose 7-phosphate + D-Glyceraldehyde 3-phosphate <=> D-Erythrose 4-phosphate + D-Fructose 6-phosphate (R08575, EC 2.2.1.2). Catalysed by transaldolase: Cycma_0309.
D-Fructose 6-phosphate <=> D-Fructose 1,6-bisphosphate. D-Fructose 1,6-bisphosphate + H2O <=> D-Fructose 6-phosphate + Orthophosphate (R00762, EC 3.1.3.11). Catalysed by fructose-1,6-bisphosphatase I: Cycma_1826.
2-Oxoadipate <=> Glutaryl-CoA. 2-Oxoadipate + CoA + NAD+ <=> Glutaryl-CoA + CO2 + NADH + H+ (R01933, EC 1.2.1.-). Catalysed by dihydrolipoyl dehydrogenase: Cycma_2502, Cycma_3205; 2-oxoglutarate dehydrogenase E2 component (dihydrolipoamide succinyltransferase): Cycma_2503, Cycma_3026.
Deacetylcephalosporin C <=> Cephalosporin C. Cephalosporin C + H2O <=> Deacetylcephalosporin C + Acetate (R03062, EC 3.1.1.41). Catalysed by cephalosporin-C deacetylase: Cycma_4895.
Indole <=> L-Tryptophan. L-Serine + Indole <=> L-Tryptophan + H2O (R00674, EC 4.2.1.20). Catalysed by tryptophan synthase alpha chain: Cycma_3113; tryptophan synthase beta chain: Cycma_3112; tryptophan synthase beta chain: Cycma_0937.
L-Arginine <=> L-Citrulline. L-Arginine + H2O <=> L-Citrulline + Ammonia (R00552, EC 3.5.3.6). Catalysed by arginine deiminase: Cycma_2640.
L-Arginine <=> Agmatine. L-Arginine <=> Agmatine + CO2 (R00566, EC 4.1.1.19). Catalysed by arginine decarboxylase: Cycma_3917.
Agmatine <=> Putrescine. Agmatine + H2O <=> Putrescine + Urea (R01157, EC 3.5.3.11). Catalysed by agmatinase: Cycma_3582.
Agmatine <=> N-Carbamoylputrescine. Agmatine + H2O <=> N-Carbamoylputrescine + Ammonia (R01416, EC 3.5.3.12). Catalysed by agmatine deiminase: Cycma_4026.
Prephenate <=> 3-(4-Hydroxyphenyl)pyruvate. Prephenate + NAD+ <=> 3-(4-Hydroxyphenyl)pyruvate + CO2 + NADH + H+ (R01728, EC 1.3.1.12). Catalysed by prephenate dehydrogenase: Cycma_2639.
Isocitrate <=> Oxalosuccinate. Isocitrate + NADP+ <=> Oxalosuccinate + NADPH + H+ (R01899, EC 1.1.1.42). Catalysed by isocitrate dehydrogenase: Cycma_0445, Cycma_1880.
Oxalosuccinate <=> 2-Oxoglutarate. Oxalosuccinate <=> 2-Oxoglutarate + CO2 (R00268, EC 1.1.1.42). Catalysed by isocitrate dehydrogenase: Cycma_0445, Cycma_1880.
(S)-Malate <=> Fumarate. (S)-Malate <=> Fumarate + H2O (R01082, EC 4.2.1.2). Catalysed by fumarate hydratase, class II: Cycma_1041.
D-Glucose 1-phosphate <=> alpha-D-Glucose 6-phosphate (R00959, EC 5.4.2.2). Catalysed by phosphoglucomutase: Cycma_4984.
alpha-D-Glucose 6-phosphate <=> beta-D-Glucose 6-phosphate (R02739, EC 5.3.1.9). Catalysed by glucose-6-phosphate isomerase: Cycma_0379.
D-Glucono-1,5-lactone 6-phosphate <=> 6-Phospho-D-gluconate. D-Glucono-1,5-lactone 6-phosphate + H2O <=> 6-Phospho-D-gluconate (R02035, EC 3.1.1.31). Catalysed by 6-phosphogluconolactonase: Cycma_2862, Cycma_3806.
6-Phospho-D-gluconate <=> D-Ribulose 5-phosphate. 6-Phospho-D-gluconate + NADP+ <=> D-Ribulose 5-phosphate + CO2 + NADPH + H+ (R01528, EC 1.1.1.44). Catalysed by 6-phosphogluconate dehydrogenase: Cycma_4173.
6-Phospho-D-gluconate <=> D-Ribulose 5-phosphate. 6-Phospho-D-gluconate + NAD+ <=> D-Ribulose 5-phosphate + CO2 + NADH + H+ (R10221, EC 1.1.1.343). Catalysed by 6-phosphogluconate dehydrogenase: Cycma_4173.
alpha-D-Glucose 6-phosphate <=> beta-D-Fructose 6-phosphate (R02740, EC 5.3.1.9). Catalysed by glucose-6-phosphate isomerase: Cycma_0379.
alpha-D-Glucose 6-phosphate <=> D-Fructose 6-phosphate (R13199, EC 5.3.1.9). Catalysed by glucose-6-phosphate isomerase: Cycma_0379.
D-Glucose 1-phosphate <=> D-Glucose 6-phosphate (R08639, EC 5.4.2.2). Catalysed by phosphoglucomutase: Cycma_4984.
D-Glucose 6-phosphate <=> D-Glucose. ATP + D-Glucose <=> ADP + D-Glucose 6-phosphate (R00299, EC 2.7.1.2). Catalysed by glucokinase: Cycma_0351, Cycma_2059, Cycma_3940.
D-Glucono-1,5-lactone <=> D-Gluconic acid. D-Glucono-1,5-lactone + H2O <=> D-Gluconic acid (R01519, EC 3.1.1.17). Catalysed by gluconolactonase: Cycma_1154, Cycma_1988, Cycma_2443, Cycma_3932, Cycma_4038.
D-Glucose <=> D-Glucono-1,5-lactone. D-Glucose + Ubiquinone <=> D-Glucono-1,5-lactone + Ubiquinol (R06620, EC 1.1.5.2). Catalysed by quinoprotein glucose dehydrogenase: Cycma_0018, Cycma_3692, Cycma_4222, Cycma_4634.
D-Glucose 6-phosphate <=> D-Fructose 6-phosphate (R00771, EC 5.3.1.9). Catalysed by glucose-6-phosphate isomerase: Cycma_0379.
1D-myo-Inositol 3-phosphate <=> myo-Inositol. 1D-myo-Inositol 3-phosphate + H2O <=> myo-Inositol + Orthophosphate (R01187, EC 3.1.3.25). Catalysed by myo-inositol-1(or 4)-monophosphatase: Cycma_1107.
myo-Inositol <=> 2,4,6/3,5-Pentahydroxycyclohexanone. myo-Inositol + NAD+ <=> 2,4,6/3,5-Pentahydroxycyclohexanone + NADH + H+ (R01183, EC 1.1.1.18). Catalysed by myo-inositol 2-dehydrogenase / D-chiro-inositol 1-dehydrogenase: Cycma_3575, Cycma_4735.
Starch <=> D-Glucose 1-phosphate. Starch + Orthophosphate <=> Amylose + D-Glucose 1-phosphate (R02111, EC 2.4.1.1). Catalysed by glycogen phosphorylase: Cycma_4557.
Starch <=> Maltose + Dextrin. Starch <=> Dextrin + Maltose (R02112, EC 3.2.1.1). Catalysed by alpha-amylase: Cycma_1029.
Maltodextrin <=> Maltose. Maltodextrin + H2O <=> Maltose (R11262, EC 3.2.1.1). Catalysed by alpha-amylase: Cycma_1029.
L-Homoserine <=> O-Succinyl-L-homoserine. Succinyl-CoA + L-Homoserine <=> CoA + O-Succinyl-L-homoserine (R01777, EC 2.3.1.46). Catalysed by homoserine O-acetyltransferase/O-succinyltransferase: Cycma_4798.
O-Succinyl-L-homoserine <=> Succinate + L-Cystathionine. O-Succinyl-L-homoserine + L-Cysteine <=> L-Cystathionine + Succinate (R03260, EC 2.5.1.48). Catalysed by cystathionine gamma-synthase: Cycma_0792.
Succinate <=> Succinyl-CoA. ATP + Succinate + CoA <=> ADP + Orthophosphate + Succinyl-CoA (R00405, EC 6.2.1.5). Catalysed by succinyl-CoA synthetase alpha subunit: Cycma_0013; succinyl-CoA synthetase beta subunit: Cycma_4648.
Succinate <=> Fumarate. Quinone + Succinate <=> Hydroquinone + Fumarate (R02164, EC 1.3.5.1). Catalysed by succinate dehydrogenase flavoprotein subunit: Cycma_0904, Cycma_2719; succinate dehydrogenase iron-sulfur subunit: Cycma_0903, Cycma_2718; succinate dehydrogenase cytochrome b subunit: Cycma_0905.
L-Threonine <=> Glycine. L-Threonine <=> Glycine + Acetaldehyde (R00751, EC 4.1.2.48). Catalysed by threonine aldolase: Cycma_3209.
(3R,2'S)-Myxol 2'-alpha-L-fucoside <=> (3S,2'S)-4-Ketomyxol 2'-alpha-L-fucoside. (3R,2'S)-Myxol 2'-alpha-L-fucoside + 2 Reduced acceptor + 2 Oxygen <=> (3S,2'S)-4-Ketomyxol 2'-alpha-L-fucoside + 2 Acceptor + 3 H2O (R07557, EC 1.14.99.64). Catalysed by beta-carotene/zeaxanthin 4-ketolase: Cycma_1287.
Links Echinenone and 3'-Hydroxyechinenone. Echinenone + 2 Reduced ferredoxin + H+ + Oxygen <=> 3'-Hydroxyechinenone + 2 Oxidized ferredoxin + H2O (R07561, EC 1.14.15.24). Catalysed by beta-carotene 3-hydroxylase: Cycma_2040.
Links 3'-Hydroxyechinenone and Phoenicoxanthin. 3'-Hydroxyechinenone + 2 Reduced acceptor + 2 Oxygen <=> Phoenicoxanthin + 2 Acceptor + 3 H2O (R07566, EC 1.14.99.64). Catalysed by beta-carotene/zeaxanthin 4-ketolase: Cycma_1287.
Links 3'-Hydroxyechinenone and Adonixanthin. 3'-Hydroxyechinenone + 2 Reduced ferredoxin + H+ + Oxygen <=> Adonixanthin + 2 Oxidized ferredoxin + H2O (R07569, EC 1.14.15.24). Catalysed by beta-carotene 3-hydroxylase: Cycma_2040.
Adonixanthin <=> Astaxanthin. Adonixanthin + 2 Reduced acceptor + 2 Oxygen <=> Astaxanthin + 2 Acceptor + 3 H2O (R07573, EC 1.14.99.64). Catalysed by beta-carotene/zeaxanthin 4-ketolase: Cycma_1287.
Echinenone <=> 3-Hydroxyechinenone. Echinenone + 2 Reduced ferredoxin + H+ + Oxygen <=> 3-Hydroxyechinenone + 2 Oxidized ferredoxin + H2O (R07562, EC 1.14.15.24). Catalysed by beta-carotene 3-hydroxylase: Cycma_2040.
3-Hydroxyechinenone <=> Phoenicoxanthin. 3-Hydroxyechinenone + 2 Reduced acceptor + 2 Oxygen <=> Phoenicoxanthin + 2 Acceptor + 3 H2O (R07567, EC 1.14.99.63). Catalysed by beta-carotene/zeaxanthin 4-ketolase: Cycma_1287.
3-Hydroxyechinenone <=> Adonixanthin. 3-Hydroxyechinenone + 2 Reduced ferredoxin + H+ + Oxygen <=> Adonixanthin + 2 Oxidized ferredoxin + H2O (R07570, EC 1.14.15.24). Catalysed by beta-carotene 3-hydroxylase: Cycma_2040.
Zeaxanthin <=> Adonixanthin. Zeaxanthin + 2 Reduced acceptor + 2 Oxygen <=> Adonixanthin + 2 Acceptor + 3 H2O (R07571, EC 1.14.99.64). Catalysed by beta-carotene/zeaxanthin 4-ketolase: Cycma_1287.
Links beta-Cryptoxanthin and 3'-Hydroxyechinenone. beta-Cryptoxanthin + 2 Reduced acceptor + 2 Oxygen <=> 3'-Hydroxyechinenone + 2 Acceptor + 3 H2O (R07564, EC 1.14.99.63). Catalysed by beta-carotene/zeaxanthin 4-ketolase: Cycma_1287.
beta-Cryptoxanthin <=> 3-Hydroxyechinenone. beta-Cryptoxanthin + 2 Reduced acceptor + 2 Oxygen <=> 3-Hydroxyechinenone + 2 Acceptor + 3 H2O (R07565, EC 1.14.99.64). Catalysed by beta-carotene/zeaxanthin 4-ketolase: Cycma_1287.
Penicillin <=> 6-Aminopenicillanate. Penicillin + H2O <=> Carboxylate + 6-Aminopenicillanate (R02170, EC 3.5.1.11). Catalysed by penicillin G amidase: Cycma_3420.
Fe-coproporphyrin III <=> Coproporphyrin III. Fe-coproporphyrin III + 2 H+ <=> Coproporphyrin III + Fe2+ (R11329, EC 4.99.1.9). Catalysed by protoporphyrin/coproporphyrin ferrochelatase: Cycma_1723.
Aminofructose 6-phosphate <=> Iminoerythrose 4-phosphate. Aminofructose 6-phosphate + D-Ribose 5-phosphate <=> Iminoerythrose 4-phosphate + Sedoheptulose 7-phosphate (R06590, EC 2.2.1.1). Catalysed by transketolase: Cycma_4614, Cycma_4615.
4,4'-Diaponeurosporene <=> 4,4'-Diaponeurosporenic acid. 4,4'-Diaponeurosporene + 3 Reduced acceptor + 3 Oxygen <=> 4,4'-Diaponeurosporenic acid + 3 Acceptor + 4 H2O (R07654). Catalysed by diapolycopene oxygenase: Cycma_1319.
4,4'-Diapolycopene <=> 4,4'-Diapolycopenedial. 4,4'-Diapolycopene + 4 Reduced acceptor + 4 Oxygen <=> 4,4'-Diapolycopenedial + 4 Acceptor + 6 H2O (R09671, EC 1.14.99.44). Catalysed by diapolycopene oxygenase: Cycma_1319.
AMP <=> ADP. ATP + AMP <=> 2 ADP (R00127, EC 2.7.4.3). Catalysed by adenylate kinase: Cycma_1070.
IMP <=> 1-(5'-Phosphoribosyl)-5-formamido-4-imidazolecarboxamide. IMP + H2O <=> 1-(5'-Phosphoribosyl)-5-formamido-4-imidazolecarboxamide (R01127, EC 3.5.4.10). Catalysed by phosphoribosylaminoimidazolecarboxamide formyltransferase / IMP cyclohydrolase: Cycma_2412.
IMP <=> Xanthosine 5'-phosphate. IMP + NAD+ + H2O <=> Xanthosine 5'-phosphate + NADH + H+ (R01130, EC 1.1.1.205). Catalysed by IMP dehydrogenase: Cycma_1677, Cycma_3862.
Xanthosine 5'-phosphate <=> Xanthine. Xanthosine 5'-phosphate + Diphosphate <=> Xanthine + 5-Phospho-alpha-D-ribose 1-diphosphate (R02142, EC 2.4.2.8). Catalysed by hypoxanthine phosphoribosyltransferase: Cycma_1071.
Xanthosine 5'-phosphate <=> Xanthosine. Xanthosine 5'-phosphate + H2O <=> Xanthosine + Orthophosphate (R02719, EC 3.1.3.5). Catalysed by 5'-nucleotidase: Cycma_1434; 5'/3'-nucleotidase: Cycma_3460.
Xanthosine <=> Xanthine. Xanthosine + Orthophosphate <=> Xanthine + alpha-D-Ribose 1-phosphate (R02297, EC 2.4.2.1). Catalysed by purine-nucleoside phosphorylase: Cycma_2725.
L-Asparagine <=> L-Aspartate. ATP + L-Aspartate + Ammonia <=> AMP + Diphosphate + L-Asparagine (R00483, EC 6.3.1.1). Catalysed by aspartate--ammonia ligase: Cycma_2861.
L-Asparagine <=> L-Aspartate. L-Asparagine + H2O <=> L-Aspartate + Ammonia (R00485, EC 3.5.1.1). Catalysed by L-asparaginase: Cycma_3245.
Sulfate <=> Adenylyl sulfate. ATP + Sulfate <=> Diphosphate + Adenylyl sulfate (R00529, EC 2.7.7.4). Catalysed by sulfate adenylyltransferase subunit 1: Cycma_5092; sulfate adenylyltransferase subunit 2: Cycma_5093.
L-Asparagine <=> L-Aspartate. ATP + L-Aspartate + L-Glutamine + H2O <=> AMP + Diphosphate + L-Asparagine + L-Glutamate (R00578, EC 6.3.5.4). Catalysed by asparagine synthase (glutamine-hydrolysing): Cycma_2314.
N-Acetylornithine <=> L-Ornithine. N-Acetylornithine + H2O <=> Acetate + L-Ornithine (R00669, EC 3.5.1.16). Catalysed by acetylornithine deacetylase: Cycma_4811.
Ethanol <=> Acetaldehyde. Ethanol + NADP+ <=> Acetaldehyde + NADPH + H+ (R00746, EC 1.1.1.2). Catalysed by alcohol dehydrogenase (NADP+): Cycma_3528, Cycma_3529.
Ethanol <=> Acetaldehyde. Ethanol + NAD+ <=> Acetaldehyde + NADH + H+ (R00754, EC 1.1.1.1). Catalysed by S-(hydroxymethyl)glutathione dehydrogenase / alcohol dehydrogenase: Cycma_4111.
5-Phosphoribosylamine <=> 5-Phospho-alpha-D-ribose 1-diphosphate. 5-Phosphoribosylamine + Diphosphate + L-Glutamate <=> L-Glutamine + 5-Phospho-alpha-D-ribose 1-diphosphate + H2O (R01072, EC 2.4.2.14). Catalysed by amidophosphoribosyltransferase: Cycma_2827.
L-Leucine <=> 4-Methyl-2-oxopentanoate. L-Leucine + H2O + NAD+ <=> 4-Methyl-2-oxopentanoate + Ammonia + NADH + H+ (R01088, EC 1.4.1.9). Catalysed by leucine dehydrogenase: Cycma_2079.
L-Leucine <=> 4-Methyl-2-oxopentanoate. L-Leucine + 2-Oxoglutarate <=> 4-Methyl-2-oxopentanoate + L-Glutamate (R01090, EC 2.6.1.42). Catalysed by branched-chain amino acid aminotransferase: Cycma_0356, Cycma_0999, Cycma_4745.
Butanoyl-CoA <=> Crotonoyl-CoA. Butanoyl-CoA + FAD <=> FADH2 + Crotonoyl-CoA (R01175, EC 1.3.3.6). Catalysed by acyl-CoA oxidase: Cycma_3937.
alpha-D-Glucose <=> beta-D-Glucose (R01602, EC 5.1.3.3). Catalysed by aldose 1-epimerase: Cycma_4037.
beta-D-Glucose <=> beta-D-Glucose 6-phosphate. ATP + beta-D-Glucose <=> ADP + beta-D-Glucose 6-phosphate (R01600, EC 2.7.1.2). Catalysed by glucokinase: Cycma_0351, Cycma_2059, Cycma_3940.
beta-D-Glucose <=> beta-D-Glucose 6-phosphate. Polyphosphate + beta-D-Glucose <=> Polyphosphate + beta-D-Glucose 6-phosphate (R02187, EC 2.7.1.63). Catalysed by polyphosphate glucokinase: Cycma_2713.
alpha-D-Glucose <=> alpha-D-Glucose 6-phosphate. ATP + alpha-D-Glucose <=> ADP + alpha-D-Glucose 6-phosphate (R01786, EC 2.7.1.2). Catalysed by glucokinase: Cycma_0351, Cycma_2059, Cycma_3940.
alpha-D-Glucose <=> alpha-D-Glucose 6-phosphate. Polyphosphate + alpha-D-Glucose <=> Polyphosphate + alpha-D-Glucose 6-phosphate (R02189, EC 2.7.1.63). Catalysed by polyphosphate glucokinase: Cycma_2713.
N-Acetylornithine <=> N-Acetyl-L-glutamate 5-semialdehyde. N-Acetylornithine + 2-Oxoglutarate <=> N-Acetyl-L-glutamate 5-semialdehyde + L-Glutamate (R02283, EC 2.6.1.11). Catalysed by acetylornithine/N-succinyldiaminopimelate aminotransferase: Cycma_3912, Cycma_4808.
(S)-3-Hydroxybutanoyl-CoA <=> Crotonoyl-CoA. (S)-3-Hydroxybutanoyl-CoA <=> Crotonoyl-CoA + H2O (R03026, EC 4.2.1.150). Catalysed by short-chain-enoyl-CoA hydratase: Cycma_0446.
5-Phosphoribosylamine <=> 5'-Phosphoribosylglycinamide. ATP + 5-Phosphoribosylamine + Glycine <=> ADP + Orthophosphate + 5'-Phosphoribosylglycinamide (R04144, EC 6.3.4.13). Catalysed by phosphoribosylamine---glycine ligase: Cycma_2794.
5'-Phosphoribosylglycinamide <=> 5'-Phosphoribosyl-N-formylglycinamide. 10-Formyltetrahydrofolate + 5'-Phosphoribosylglycinamide <=> Tetrahydrofolate + 5'-Phosphoribosyl-N-formylglycinamide (R04325, EC 2.1.2.2). Catalysed by phosphoribosylglycinamide formyltransferase 1: Cycma_2413.
5'-Phosphoribosyl-N-formylglycinamide <=> 2-(Formamido)-N1-(5'-phosphoribosyl)acetamidine. ATP + 5'-Phosphoribosyl-N-formylglycinamide + L-Glutamine + H2O <=> ADP + Orthophosphate + 2-(Formamido)-N1-(5'-phosphoribosyl)acetamidine + L-Glutamate (R04463, EC 6.3.5.3). Catalysed by phosphoribosylformylglycinamidine synthase: Cycma_3381.
2-(Formamido)-N1-(5'-phosphoribosyl)acetamidine <=> Aminoimidazole ribotide. ATP + 2-(Formamido)-N1-(5'-phosphoribosyl)acetamidine <=> ADP + Orthophosphate + Aminoimidazole ribotide (R04208, EC 6.3.3.1). Catalysed by phosphoribosylformylglycinamidine cyclo-ligase: Cycma_2116.
Aminoimidazole ribotide <=> 5-Carboxyamino-1-(5-phospho-D-ribosyl)imidazole. ATP + Aminoimidazole ribotide + HCO3- <=> ADP + Orthophosphate + 5-Carboxyamino-1-(5-phospho-D-ribosyl)imidazole (R07404, EC 6.3.4.18). Catalysed by 5-(carboxyamino)imidazole ribonucleotide synthase: Cycma_1771.
5-Carboxyamino-1-(5-phospho-D-ribosyl)imidazole <=> 1-(5-Phospho-D-ribosyl)-5-amino-4-imidazolecarboxylate (R07405, EC 5.4.99.18). Catalysed by 5-(carboxyamino)imidazole ribonucleotide mutase: Cycma_1770.
1-(5-Phospho-D-ribosyl)-5-amino-4-imidazolecarboxylate <=> 1-(5'-Phosphoribosyl)-5-amino-4-(N-succinocarboxamide)-imidazole. ATP + 1-(5-Phospho-D-ribosyl)-5-amino-4-imidazolecarboxylate + L-Aspartate <=> ADP + Orthophosphate + 1-(5'-Phosphoribosyl)-5-amino-4-(N-succinocarboxamide)-imidazole (R04591, EC 6.3.2.6). Catalysed by phosphoribosylaminoimidazole-succinocarboxamide synthase: Cycma_2691.
1-(5'-Phosphoribosyl)-5-amino-4-(N-succinocarboxamide)-imidazole <=> 1-(5'-Phosphoribosyl)-5-amino-4-imidazolecarboxamide. 1-(5'-Phosphoribosyl)-5-amino-4-(N-succinocarboxamide)-imidazole <=> Fumarate + 1-(5'-Phosphoribosyl)-5-amino-4-imidazolecarboxamide (R04559, EC 4.3.2.2). Catalysed by adenylosuccinate lyase: Cycma_0756.
1-(5'-Phosphoribosyl)-5-amino-4-imidazolecarboxamide <=> 1-(5'-Phosphoribosyl)-5-formamido-4-imidazolecarboxamide. 10-Formyltetrahydrofolate + 1-(5'-Phosphoribosyl)-5-amino-4-imidazolecarboxamide <=> Tetrahydrofolate + 1-(5'-Phosphoribosyl)-5-formamido-4-imidazolecarboxamide (R04560, EC 2.1.2.3). Catalysed by phosphoribosylaminoimidazolecarboxamide formyltransferase / IMP cyclohydrolase: Cycma_2412.
2-Octaprenyl-6-methoxy-1,4-benzoquinone <=> 2-Octaprenyl-3-methyl-6-methoxy-1,4-benzoquinone. 2-Octaprenyl-6-methoxy-1,4-benzoquinone + S-Adenosyl-L-methionine <=> 2-Octaprenyl-3-methyl-6-methoxy-1,4-benzoquinone + S-Adenosyl-L-homocysteine (R04990). Catalysed by demethylmenaquinone methyltransferase / 2-methoxy-6-polyprenyl-1,4-benzoquinol methylase: Cycma_1822.
Lathosterol <=> 7-Dehydrocholesterol. Lathosterol + 2 Ferrocytochrome b5 + Oxygen + 2 H+ <=> 7-Dehydrocholesterol + 2 Ferricytochrome b5 + 2 H2O (R07215, EC 1.14.19.20). Catalysed by Delta7-sterol 5-desaturase: Cycma_3873.
D-Fructose <=> D-Fructose 6-phosphate. ATP + D-Fructose <=> ADP + D-Fructose 6-phosphate (R00760, EC 2.7.1.4). Catalysed by fructokinase: Cycma_0897.
Sucrose <=> D-Fructose. Sucrose + H2O <=> D-Fructose + D-Glucose (R00801, EC 3.2.1.20). Catalysed by alpha-glucosidase: Cycma_1863, Cycma_3413.
UDP-glucose <=> alpha,alpha'-Trehalose 6-phosphate. UDP-glucose + alpha-D-Glucose 6-phosphate <=> UDP + alpha,alpha'-Trehalose 6-phosphate (R02737, EC 2.4.1.15). Catalysed by trehalose 6-phosphate synthase/phosphatase: Cycma_3422.
alpha,alpha'-Trehalose 6-phosphate <=> alpha,alpha-Trehalose. alpha,alpha'-Trehalose 6-phosphate + H2O <=> alpha,alpha-Trehalose + Orthophosphate (R02778, EC 3.1.3.12). Catalysed by trehalose 6-phosphate synthase/phosphatase: Cycma_3422.
Prephytoene diphosphate <=> all-trans-Phytoene + Diphosphate (R07270, EC 2.5.1.32). Catalysed by 15-cis-phytoene synthase: Cycma_1289.
Episterol + 2 Ferrocytochrome b5 + Oxygen + 2 H+ <=> 5,7,24(28)-Ergostatrienol + 2 Ferricytochrome b5 + 2 H2O (R07505). Catalysed by Delta7-sterol 5-desaturase: Cycma_3873.
Enzyme N6-(dihydrolipoyl)lysine + NAD+ <=> Enzyme N6-(lipoyl)lysine + NADH + H+ (R07618, EC 1.8.1.4). Catalysed by dihydrolipoyl dehydrogenase: Cycma_2502, Cycma_3205.

## Other genes on the map
Cycma_4027: Nitrilase/cyanide hydratase and apolipoprotein N-acyltransferase [K12251; EC 3.5.1.53]

## Modules complete in this genome
Lysine biosynthesis, DAP aminotransferase pathway, aspartate => lysine (M00527)
Valine/isoleucine biosynthesis, pyruvate => valine / 2-oxobutanoate => isoleucine (M00019)
Tryptophan biosynthesis, chorismate => tryptophan (M00023)
Histidine biosynthesis, PRPP => histidine (M00026)
Pantothenate biosynthesis, valine/L-aspartate => pantothenate (M00119)
Threonine biosynthesis, aspartate => homoserine => threonine (M00018)
Heme biosynthesis, plants and bacteria, glutamate => heme (M00121)
Lycopene biosynthesis, geranylgeranyl-PP => lycopene (M00097)
Leucine biosynthesis, 2-oxoisovalerate => 2-oxoisocaproate (M00432)
dTDP-L-Rha biosynthesis, Glc-1P => dTDP-L-Rha (M00793)
Astaxanthin biosynthesis, beta-carotene => astaxanthin (M01044)
Zeaxanthin biosynthesis, lycopene => beta-carotene => zeaxanthin (M01045)
